Carbon metabolism - Culex pipiens pallens (northern house mosquito)
KEGG pathway cpii01200
Organism: Culex pipiens pallens (northern house mosquito) (Eukaryotes > Animals > Insects > Diptera)
Projected from a reference pathway through KEGG orthologs, so not all of it need apply to this organism.
Class: Pathway map

Pentose phosphate pathway (Pentose phosphate cycle) (module M00004, complete in this genome):
(1) beta-D-Glucose 6-phosphate => D-Glucono-1,5-lactone 6-phosphate. beta-D-Glucose 6-phosphate + NADP+ <=> D-Glucono-1,5-lactone 6-phosphate + NADPH + H+ (R02736, EC 1.1.1.363, 1.1.1.49). Catalysed by glucose-6-phosphate 1-dehydrogenase: Zw (120432669). Alternatively: beta-D-Glucose 6-phosphate + NAD+ <=> D-Glucono-1,5-lactone 6-phosphate + NADH + H+ (R10907, EC 1.1.1.363). Catalysed by glucose-6-phosphate 1-dehydrogenase: Zw.
(2) D-Glucono-1,5-lactone 6-phosphate => 6-Phospho-D-gluconate. D-Glucono-1,5-lactone 6-phosphate + H2O <=> 6-Phospho-D-gluconate (R02035, EC 3.1.1.31). Catalysed by 6-phosphogluconolactonase: 120422942.
(3) 6-Phospho-D-gluconate => D-Ribulose 5-phosphate. 6-Phospho-D-gluconate + NADP+ <=> D-Ribulose 5-phosphate + CO2 + NADPH + H+ (R01528, EC 1.1.1.44). Catalysed by 6-phosphogluconate dehydrogenase: Pgd (120413932). Alternatively: 6-Phospho-D-gluconate + NAD+ <=> D-Ribulose 5-phosphate + CO2 + NADH + H+ (R10221, EC 1.1.1.343). Catalysed by 6-phosphogluconate dehydrogenase: Pgd.
(4) D-Ribulose 5-phosphate <=> D-Xylulose 5-phosphate (R01529, EC 5.1.3.1). Catalysed by ribulose-phosphate 3-epimerase: Rpe (120423179).
(5) From the product of step 3: D-Ribulose 5-phosphate <=> D-Ribose 5-phosphate. D-Ribose 5-phosphate <=> D-Ribulose 5-phosphate (R01056, EC 5.3.1.6). Catalysed by ribose 5-phosphate isomerase A: Rpi (120431261).
(6) D-Ribose 5-phosphate + D-Xylulose 5-phosphate <=> Sedoheptulose 7-phosphate + D-Glyceraldehyde 3-phosphate. Sedoheptulose 7-phosphate + D-Glyceraldehyde 3-phosphate <=> D-Ribose 5-phosphate + D-Xylulose 5-phosphate (R01641, EC 2.2.1.1). Catalysed by transketolase: 120423161, 120429725.
(7) Sedoheptulose 7-phosphate + D-Glyceraldehyde 3-phosphate <=> D-Erythrose 4-phosphate + D-Fructose 6-phosphate (R08575, EC 2.2.1.2). Catalysed by transaldolase: Taldo (120415845).
(8) D-Erythrose 4-phosphate + D-Xylulose 5-phosphate <=> D-Fructose 6-phosphate + D-Glyceraldehyde 3-phosphate. D-Fructose 6-phosphate + D-Glyceraldehyde 3-phosphate <=> D-Erythrose 4-phosphate + D-Xylulose 5-phosphate (R01067, EC 2.2.1.1). Catalysed by transketolase: 120423161, 120429725.
(9) D-Fructose 6-phosphate <=> alpha-D-Glucose 6-phosphate. alpha-D-Glucose 6-phosphate <=> D-Fructose 6-phosphate (R13199, EC 5.3.1.9). Catalysed by glucose-6-phosphate isomerase: 120416730, 128092850.
(10) alpha-D-Glucose 6-phosphate <=> beta-D-Glucose 6-phosphate (R02739, EC 5.3.1.9). Catalysed by glucose-6-phosphate isomerase: 120416730, 128092850.

Glycolysis (Embden-Meyerhof pathway), glucose => pyruvate (module M00001, complete in this genome):
(1) alpha-D-Glucose => alpha-D-Glucose 6-phosphate. ATP + alpha-D-Glucose <=> ADP + alpha-D-Glucose 6-phosphate (R01786, EC 2.7.1.1). Catalysed by hexokinase: Hex-A (120423256). Alternatively: alpha-D-Glucose + ADP <=> alpha-D-Glucose 6-phosphate + AMP (R09085, EC 2.7.1.147). Catalysed by ADP-dependent glucokinase: 120420919.
(2) alpha-D-Glucose 6-phosphate <=> D-Fructose 6-phosphate. Reaction R13199 (120416730, 128092850), as in step 9 of module M00004.
(3) D-Fructose 6-phosphate => D-Fructose 1,6-bisphosphate. ATP + D-Fructose 6-phosphate <=> ADP + D-Fructose 1,6-bisphosphate (R00756, EC 2.7.1.11). Catalysed by 6-phosphofructokinase 1: Pfk (120429768).
(4) D-Fructose 1,6-bisphosphate <=> Glycerone phosphate + D-Glyceraldehyde 3-phosphate (R01068, EC 4.1.2.13). Catalysed by fructose-bisphosphate aldolase, class I: Ald1 (120421236).
(5) Glycerone phosphate <=> D-Glyceraldehyde 3-phosphate. D-Glyceraldehyde 3-phosphate <=> Glycerone phosphate (R01015, EC 5.3.1.1). Catalysed by triosephosphate isomerase (TIM): Tpi (120420716).
(6) D-Glyceraldehyde 3-phosphate <=> 3-Phospho-D-glyceroyl phosphate. D-Glyceraldehyde 3-phosphate + Orthophosphate + NAD+ <=> 3-Phospho-D-glyceroyl phosphate + NADH + H+ (R01061, EC 1.2.1.12). Catalysed by glyceraldehyde 3-phosphate dehydrogenase (phosphorylating): 120416302.
(7) 3-Phospho-D-glyceroyl phosphate <=> 3-Phospho-D-glycerate. ATP + 3-Phospho-D-glycerate <=> ADP + 3-Phospho-D-glyceroyl phosphate (R01512, EC 2.7.2.3). Catalysed by phosphoglycerate kinase: Pgk (120422963).
(8) 3-Phospho-D-glycerate <=> 2-Phospho-D-glycerate. 2-Phospho-D-glycerate <=> 3-Phospho-D-glycerate (R01518, EC 5.4.2.11). Catalysed by 2,3-bisphosphoglycerate-dependent phosphoglycerate mutase: 120416509.
(9) 2-Phospho-D-glycerate <=> Phosphoenolpyruvate. 2-Phospho-D-glycerate <=> Phosphoenolpyruvate + H2O (R00658, EC 4.2.1.11). Catalysed by enolase 1/2/3: Eno (120413089), 120430334.
(10) Phosphoenolpyruvate => Pyruvate. ATP + Pyruvate <=> ADP + Phosphoenolpyruvate (R00200, EC 2.7.1.40). Catalysed by pyruvate kinase: 120424232.

Malonate semialdehyde pathway, propanoyl-CoA => acetyl-CoA (module M00013, complete in this genome):
(1) Propanoyl-CoA => Propenoyl-CoA. Electron-transferring flavoprotein + Propanoyl-CoA <=> Reduced electron-transferring flavoprotein + Propenoyl-CoA (R04432, EC 1.3.8.1). Catalysed by butyryl-CoA dehydrogenase: 120414588, 120424394, 120424395. Alternatively: Propanoyl-CoA + Oxygen <=> Propenoyl-CoA + Hydrogen peroxide (R12356, EC 1.3.3.6). Catalysed by acyl-CoA oxidase: 120412810, Acox3 (120414657), 120424707, 120432591, 120432593.
(2) Propenoyl-CoA => 3-Hydroxypropionyl-CoA. 3-Hydroxypropionyl-CoA <=> Propenoyl-CoA + H2O (R03045, EC 4.2.1.17). Catalysed by enoyl-CoA hydratase: Echs1 (128093113).
(3) 3-Hydroxypropionyl-CoA => 3-Hydroxypropanoate. 3-Hydroxypropanoate + CoA <=> 3-Hydroxypropionyl-CoA + H2O (R03158, EC 3.1.2.4). Catalysed by 3-hydroxyisobutyryl-CoA hydrolase: Hibch (120426735).
(4) 3-Hydroxypropanoate => 3-Oxopropanoate. 3-Hydroxypropanoate + NAD+ <=> 3-Oxopropanoate + NADH + H+ (R01608, EC 1.1.1.59). Catalysed by 3-hydroxyisobutyrate/3-hydroxypropionate dehydrogenase: 120413202.
(5) 3-Oxopropanoate => Acetyl-CoA. 3-Oxopropanoate + CoA + NAD+ <=> Acetyl-CoA + CO2 + NADH + H+ (R00705, EC 1.2.1.18, 1.2.1.27). Catalysed by malonate-semialdehyde dehydrogenase (acetylating) / methylmalonate-semialdehyde dehydrogenase: 120426561. Alternatively: 3-Oxopropanoate + CoA + NADP+ <=> Acetyl-CoA + CO2 + NADPH + H+ (R00706, EC 1.2.1.18). Catalysed by malonate-semialdehyde dehydrogenase (acetylating) / methylmalonate-semialdehyde dehydrogenase: 120426561.

Citrate cycle, first carbon oxidation, oxaloacetate => 2-oxoglutarate (module M00010, complete in this genome):
(1) Oxaloacetate + Acetyl-CoA <=> Citrate. Citrate + CoA <=> Acetyl-CoA + H2O + Oxaloacetate (R00351, EC 2.3.3.1). Catalysed by citrate synthase: 120424434, 120428134.
(2) Citrate => Isocitrate. Citrate <=> cis-Aconitate + H2O (R01325, EC 4.2.1.3). Catalysed by aconitate hydratase: 120419834, 120428395. Then: Isocitrate <=> cis-Aconitate + H2O (R01900, EC 4.2.1.3). Catalysed by aconitate hydratase: 120419834, 120428395. Alternatively: Citrate <=> Isocitrate (R01324, EC 4.2.1.3). Catalysed by aconitate hydratase: 120419834, 120428395.
(3) Isocitrate => 2-Oxoglutarate. Isocitrate + NADP+ <=> Oxalosuccinate + NADPH + H+ (R01899, EC 1.1.1.42). Catalysed by isocitrate dehydrogenase: Idh (120424385), 120427450. Then: Oxalosuccinate <=> 2-Oxoglutarate + CO2 (R00268, EC 1.1.1.42). Catalysed by isocitrate dehydrogenase: Idh, 120427450. Alternatively: Isocitrate + NADP+ <=> 2-Oxoglutarate + CO2 + NADPH + H+ (R00267, EC 1.1.1.42). Catalysed by isocitrate dehydrogenase: Idh, 120427450. Alternatively: Isocitrate + NAD+ <=> 2-Oxoglutarate + CO2 + NADH + H+ (R00709, EC 1.1.1.41). Catalysed by isocitrate dehydrogenase (NAD+): Idh3b (120413522), 120418281, 120422742, Idh3g (120426075).

Glycine cleavage system (module M00621, complete in this genome):
(1) Glycine + Lipoylprotein <=> [Protein]-S8-aminomethyldihydrolipoyllysine + CO2 (R03425, EC 1.4.4.2). Catalysed by glycine cleavage system P protein (glycine dehydrogenase): 120429496.
(2) [Protein]-S8-aminomethyldihydrolipoyllysine + Tetrahydrofolate <=> Dihydrolipoylprotein + 5,10-Methylenetetrahydrofolate + Ammonia (R04125, EC 2.1.2.10). Catalysed by glycine cleavage system T protein (aminomethyltransferase): 120421608.
(3) Dihydrolipoylprotein => Lipoylprotein. Dihydrolipoylprotein + NAD+ <=> Lipoylprotein + NADH + H+ (R03815, EC 1.8.1.4). Catalysed by dihydrolipoyl dehydrogenase: 120416989.
(4) From the substrate of step 2: Glycine + Tetrahydrofolate => Ammonia + 5,10-Methylenetetrahydrofolate. Glycine + Tetrahydrofolate + NAD+ <=> 5,10-Methylenetetrahydrofolate + Ammonia + CO2 + NADH + H+ (R01221, EC 1.4.1.27). Catalysed by glycine cleavage system P protein (glycine dehydrogenase): 120429496; dihydrolipoyl dehydrogenase: 120416989; glycine cleavage system T protein (aminomethyltransferase): 120421608; glycine cleavage system H protein: ppl (120420685).

Serine biosynthesis, glycerate-3P => serine (module M00020, complete in this genome):
(1) 3-Phospho-D-glycerate => 3-Phosphonooxypyruvate. 3-Phospho-D-glycerate + NAD+ <=> 3-Phosphonooxypyruvate + NADH + H+ (R01513, EC 1.1.1.95). Catalysed by D-3-phosphoglycerate dehydrogenase / 2-oxoglutarate reductase: 120423189.
(2) 3-Phosphonooxypyruvate => O-Phospho-L-serine. O-Phospho-L-serine + 2-Oxoglutarate <=> 3-Phosphonooxypyruvate + L-Glutamate (R04173, EC 2.6.1.52). Catalysed by phosphoserine aminotransferase: 120424234.
(3) O-Phospho-L-serine => L-Serine. O-Phospho-L-serine + H2O <=> L-Serine + Orthophosphate (R00582, EC 3.1.3.3). Catalysed by phosphoserine phosphatase: aay (120423692).

Reductive pentose phosphate cycle (Calvin cycle) (module M00165, partly present):
(1) CO2 + D-Ribulose 1,5-bisphosphate => 3-Phospho-D-glycerate. Reaction R00024. No gene is listed for this step.
(2) 3-Phospho-D-glycerate <=> 3-Phospho-D-glyceroyl phosphate. Reaction R01512 (Pgk), as in step 7 of module M00001.
(3) 3-Phospho-D-glyceroyl phosphate <=> D-Glyceraldehyde 3-phosphate. Reaction R01061 (120416302), as in step 6 of module M00001.
(4) D-Glyceraldehyde 3-phosphate <=> Glycerone phosphate. Reaction R01015 (Tpi), as in step 5 of module M00001.
(5) D-Glyceraldehyde 3-phosphate + Glycerone phosphate <=> D-Fructose 1,6-bisphosphate. Reaction R01068 (Ald1), as in step 4 of module M00001.
(6) D-Fructose 1,6-bisphosphate => D-Fructose 6-phosphate. D-Fructose 1,6-bisphosphate + H2O <=> D-Fructose 6-phosphate + Orthophosphate (R00762, EC 3.1.3.11). Catalysed by fructose-1,6-bisphosphatase I: fbp (120414075).
(7) D-Fructose 6-phosphate + D-Glyceraldehyde 3-phosphate <=> D-Erythrose 4-phosphate + D-Xylulose 5-phosphate. Reaction R01067 (120423161, 120429725), as in step 8 of module M00004.
(8) D-Erythrose 4-phosphate + Glycerone phosphate => Sedoheptulose 1,7-bisphosphate. Sedoheptulose 1,7-bisphosphate <=> Glycerone phosphate + D-Erythrose 4-phosphate (R01829, EC 4.1.2.13). Catalysed by fructose-bisphosphate aldolase, class I: Ald1.
(9) From the product of step 7: D-Erythrose 4-phosphate + D-Fructose 6-phosphate <=> Sedoheptulose 7-phosphate + D-Glyceraldehyde 3-phosphate. Reaction R08575 (Taldo), as in step 7 of module M00004.
(10) From the product of step 8: Sedoheptulose 1,7-bisphosphate => Sedoheptulose 7-phosphate. Reaction R01845. No gene is listed for this step.
(11) Sedoheptulose 7-phosphate + D-Glyceraldehyde 3-phosphate <=> D-Ribose 5-phosphate + D-Xylulose 5-phosphate. Reaction R01641 (120423161, 120429725), as in step 6 of module M00004.
(12) D-Ribose 5-phosphate <=> D-Ribulose 5-phosphate. Reaction R01056 (Rpi), as in step 5 of module M00004.
(13) From the product of step 11: D-Xylulose 5-phosphate <=> D-Ribulose 5-phosphate. Reaction R01529 (Rpe), as in step 4 of module M00004.
(14) D-Ribulose 5-phosphate => D-Ribulose 1,5-bisphosphate. Reaction R01523. No gene is listed for this step.

Citrate cycle (TCA cycle, Krebs cycle) (module M00009, partly present):
(1) Acetyl-CoA + Oxaloacetate <=> Citrate. Reaction R00351 (120424434, 120428134), as in step 1 of module M00010.
(2) Citrate => Isocitrate. Reaction R01325 (120419834, 120428395), as in step 2 of module M00010. Then: Reaction R01900 (120419834, 120428395), as in step 2 of module M00010. Alternatively: Reaction R01324 (120419834, 120428395), as in step 2 of module M00010.
(3) Isocitrate => 2-Oxoglutarate. Reaction R01899 (Idh, 120427450), as in step 3 of module M00010. Then: Reaction R00268 (Idh, 120427450), as in step 3 of module M00010. Alternatively: Reaction R00267 (Idh, 120427450), as in step 3 of module M00010. Alternatively: Reaction R00709 (Idh3b, 120418281, 120422742, Idh3g), as in step 3 of module M00010.
(4) 2-Oxoglutarate + Enzyme N6-(lipoyl)lysine => [Dihydrolipoyllysine-residue succinyltransferase] S-succinyldihydrolipoyllysine. 2-Oxoglutarate + Thiamin diphosphate <=> 3-Carboxy-1-hydroxypropyl-ThPP + CO2 (R00621, EC 1.2.4.2). Catalysed by 2-oxoglutarate dehydrogenase E1 component: 120430316. Then: 3-Carboxy-1-hydroxypropyl-ThPP + Enzyme N6-(lipoyl)lysine <=> [Dihydrolipoyllysine-residue succinyltransferase] S-succinyldihydrolipoyllysine + Thiamin diphosphate (R03316, EC 1.2.4.2). Catalysed by 2-oxoglutarate dehydrogenase E1 component: 120430316. Alternatively: 2-Oxoglutarate + Enzyme N6-(lipoyl)lysine <=> [Dihydrolipoyllysine-residue succinyltransferase] S-succinyldihydrolipoyllysine + CO2 (R01700, EC 1.2.4.2). Catalysed by 2-oxoglutarate dehydrogenase E1 component: 120430316.
(5) [Dihydrolipoyllysine-residue succinyltransferase] S-succinyldihydrolipoyllysine => Succinyl-CoA + Enzyme N6-(dihydrolipoyl)lysine. Succinyl-CoA + Enzyme N6-(dihydrolipoyl)lysine <=> CoA + [Dihydrolipoyllysine-residue succinyltransferase] S-succinyldihydrolipoyllysine (R02570, EC 2.3.1.61). Catalysed by 2-oxoglutarate dehydrogenase E2 component (dihydrolipoamide succinyltransferase): 120425504.
(6) Enzyme N6-(dihydrolipoyl)lysine => Enzyme N6-(lipoyl)lysine. Enzyme N6-(dihydrolipoyl)lysine + NAD+ <=> Enzyme N6-(lipoyl)lysine + NADH + H+ (R07618, EC 1.8.1.4). Catalysed by dihydrolipoyl dehydrogenase: 120416989.
(7) Succinyl-CoA <=> Succinate. GTP + Succinate + CoA <=> GDP + Orthophosphate + Succinyl-CoA (R00432, EC 6.2.1.4). Catalysed by succinyl-CoA synthetase beta subunit: ScsbetaA (120425130), ScsbetaG (120425428). Alternatively: ITP + Succinate + CoA <=> IDP + Orthophosphate + Succinyl-CoA (R00727, EC 6.2.1.4). Catalysed by succinyl-CoA synthetase beta subunit: ScsbetaA, ScsbetaG.
(8) Succinate <=> Fumarate. Quinone + Succinate <=> Hydroquinone + Fumarate (R02164, EC 1.3.5.1). Catalysed by succinate dehydrogenase (ubiquinone) flavoprotein subunit: 120424290; succinate dehydrogenase (ubiquinone) iron-sulfur subunit: SdhB (120423501); succinate dehydrogenase (ubiquinone) cytochrome b560 subunit: 120425282; succinate dehydrogenase (ubiquinone) membrane anchor subunit: SdhD (120422094), 120428376.
(9) Fumarate <=> (S)-Malate. (S)-Malate <=> Fumarate + H2O (R01082, EC 4.2.1.2). Catalysed by fumarate hydratase, class II: 120414363.
(10) (S)-Malate <=> Oxaloacetate. (S)-Malate + NAD+ <=> Oxaloacetate + NADH + H+ (R00342, EC 1.1.1.37). Catalysed by malate dehydrogenase: Mdh1 (120419078); malate dehydrogenase: Mdh2 (120414329).

Photorespiration (module M00532, partly present):
(1) D-Ribulose 1,5-bisphosphate => 2-Phosphoglycolate + 3-Phospho-D-glycerate. Reaction R03140. No gene is listed for this step.
(2) 2-Phosphoglycolate => Glycolate. 2-Phosphoglycolate + H2O <=> Glycolate + Orthophosphate (R01334, EC 3.1.3.18). Catalysed by phosphoglycolate phosphatase: 120412353.
(3) Glycolate + Oxygen <=> Glyoxylate + Hydrogen peroxide (R00475, EC 1.1.3.15). Catalysed by (S)-2-hydroxy-acid oxidase: 120414224, 120414230, 120414234.
(4) Hydrogen peroxide => Oxygen. 2 Hydrogen peroxide <=> Oxygen + 2 H2O (R00009, EC 1.11.1.6). Catalysed by catalase: 120426138.
(5) From the product of step 3: Glyoxylate + L-Glutamate => 2-Oxoglutarate + Glycine. Glycine + 2-Oxoglutarate <=> Glyoxylate + L-Glutamate (R00372, EC 2.6.1.44). Catalysed by alanine-glyoxylate transaminase / (R)-3-amino-2-methylpropionate-pyruvate transaminase: 120422215; alanine-glyoxylate transaminase / serine-glyoxylate transaminase / serine-pyruvate transaminase: 120424624, 120424682, 120429746.
- Alternative to step 5: Glyoxylate => Glycine. L-Alanine + Glyoxylate <=> Pyruvate + Glycine (R00369, EC 2.6.1.44). Catalysed by alanine-glyoxylate transaminase / (R)-3-amino-2-methylpropionate-pyruvate transaminase: 120422215; alanine-glyoxylate transaminase / serine-glyoxylate transaminase / serine-pyruvate transaminase: 120424624, 120424682, 120429746.
(6) Glycine => L-Serine. 5,10-Methylenetetrahydrofolate + Glycine + H2O <=> Tetrahydrofolate + L-Serine (R00945, EC 2.1.2.1). Catalysed by glycine hydroxymethyltransferase: Shmt (120424529).
(7) L-Serine + Glyoxylate <=> Hydroxypyruvate + Glycine (R00588, EC 2.6.1.45). Catalysed by alanine-glyoxylate transaminase / serine-glyoxylate transaminase / serine-pyruvate transaminase: 120424624, 120424682, 120429746.
(8) Hydroxypyruvate => D-Glycerate. Reaction R01388 or R01392. No gene is listed for this step.
(9) D-Glycerate => 3-Phospho-D-glycerate. Reaction R01514. No gene is listed for this step.
(10) From the product of step 7: Glycine => Ammonia. Reaction R01221 (120429496, 120416989, 120421608, ppl), as in step 4 of module M00621.

Further reactions:
- Crotonoyl-CoA <=> (S)-3-Hydroxybutanoyl-CoA. (S)-3-Hydroxybutanoyl-CoA <=> Crotonoyl-CoA + H2O (R03026, EC 4.2.1.17). Catalysed by enoyl-CoA hydratase: Echs1.
- Acetoacetyl-CoA <=> Acetyl-CoA. 2 Acetyl-CoA <=> CoA + Acetoacetyl-CoA (R00238, EC 2.3.1.9). Catalysed by acetyl-CoA C-acetyltransferase: Acat2 (120413065), Acat1 (120421686).
- Pyruvate => Oxaloacetate. ATP + Pyruvate + HCO3- <=> ADP + Orthophosphate + Oxaloacetate (R00344, EC 6.4.1.1). Catalysed by pyruvate carboxylase: PCB (120421367).
- D-Glycerate => 2-Phospho-D-glycerate. D-Glycerate + ATP <=> 2-Phospho-D-glycerate + ADP (R08572, EC 2.7.1.165). Catalysed by glycerate 2-kinase: 120420624.
- Oxaloacetate <=> L-Aspartate. L-Aspartate + 2-Oxoglutarate <=> Oxaloacetate + L-Glutamate (R00355, EC 2.6.1.1). Catalysed by aspartate aminotransferase, cytoplasmic: Got1 (120428729); aspartate aminotransferase, mitochondrial: Got2 (120428234).
- Pyruvate <=> L-Alanine. L-Alanine + 2-Oxoglutarate <=> Pyruvate + L-Glutamate (R00258, EC 2.6.1.2). Catalysed by alanine transaminase: 120430775.
- Acetate => Acetyl-CoA. ATP + Acetate + CoA <=> AMP + Diphosphate + Acetyl-CoA (R00235, EC 6.2.1.1). Catalysed by acetyl-CoA synthetase: AcCoAS (120420652).
- Glycerone => Glycerone phosphate. ATP + Glycerone <=> ADP + Glycerone phosphate (R01011, EC 2.7.1.29). Catalysed by triose/dihydroxyacetone kinase / FAD-AMP lyase (cyclizing): 120412634, 120422699.
- (S)-Malate <=> Pyruvate + CO2. (S)-Malate + NADP+ <=> Pyruvate + CO2 + NADPH + H+ (R00216, EC 1.1.1.40). Catalysed by malate dehydrogenase (oxaloacetate-decarboxylating)(NADP+): Men-b (120423344), 120423353, Men (120424516).
- D-Ribose 5-phosphate <=> 5-Phospho-alpha-D-ribose 1-diphosphate. ATP + D-Ribose 5-phosphate <=> AMP + 5-Phospho-alpha-D-ribose 1-diphosphate (R01049, EC 2.7.6.1). Catalysed by ribose-phosphate pyrophosphokinase: Prps (120419963).
- 2-Oxoglutarate <=> L-Glutamate. L-Glutamate + NADP+ + H2O <=> 2-Oxoglutarate + Ammonia + NADPH + H+ (R00248, EC 1.4.1.3). Catalysed by glutamate dehydrogenase (NAD(P)+): bb8 (120422590), Gdh (120425993).
- Pyruvate => Acetyl-CoA. Pyruvate + CoA + NAD+ <=> Acetyl-CoA + CO2 + NADH + H+ (R00209, EC 1.2.1.104). Catalysed by pyruvate dehydrogenase E1 component subunit alpha: 120424465, 120428308; pyruvate dehydrogenase E1 component subunit beta: Pdhb (120426912); dihydrolipoyl dehydrogenase: 120416989; pyruvate dehydrogenase E2 component (dihydrolipoyllysine-residue acetyltransferase): muc (120413135).
- Butanoyl-CoA => Crotonoyl-CoA. Butanoyl-CoA + FAD <=> FADH2 + Crotonoyl-CoA (R01175, EC 1.3.3.6, 1.3.8.1). Catalysed by acyl-CoA oxidase: 120412810, Acox3, 120424707, 120432591, 120432593; butyryl-CoA dehydrogenase: 120414588, 120424394, 120424395.
- 2-Oxoglutarate => Succinyl-CoA. 2-Oxoglutarate + CoA + NAD+ <=> Succinyl-CoA + CO2 + NADH + H+ (R08549, EC 1.2.1.105). Catalysed by 2-oxoglutarate dehydrogenase E1 component: 120430316; dihydrolipoyl dehydrogenase: 120416989; 2-oxoglutarate dehydrogenase E2 component (dihydrolipoamide succinyltransferase): 120425504.
- alpha-D-Glucose 6-phosphate <=> beta-D-Fructose 6-phosphate (R02740, EC 5.3.1.9). Catalysed by glucose-6-phosphate isomerase: 120416730, 128092850.
- L-Serine => Ammonia + Pyruvate. L-Serine <=> Pyruvate + Ammonia (R00220, EC 4.3.1.19). Catalysed by threonine dehydratase: 120425675, 120425682.
- Formaldehyde => Formate. S-Formylglutathione + H2O <=> Formate + Glutathione (R00527, EC 3.1.2.12). Catalysed by S-formylglutathione hydrolase: 120419712.
- Formaldehyde => Formate. S-(Hydroxymethyl)glutathione + NAD+ <=> S-Formylglutathione + NADH + H+ (R06983, EC 1.1.1.284). Catalysed by S-(hydroxymethyl)glutathione dehydrogenase / alcohol dehydrogenase: Fdh (120416657).
- D-Glucono-1,5-lactone => D-Gluconic acid. D-Glucono-1,5-lactone + H2O <=> D-Gluconic acid (R01519, EC 3.1.1.17). Catalysed by gluconolactonase: 120421116, 120429900, 120429901.

Modules complete in this genome:
- Serine biosynthesis, glycerate-3P => serine (M00020)
- Citrate cycle, first carbon oxidation, oxaloacetate => 2-oxoglutarate (M00010)
- Glycolysis, core module involving three-carbon compounds (M00002)
- Pentose phosphate pathway (Pentose phosphate cycle) (M00004)
- PRPP biosynthesis, ribose-5P => PRPP (M00005)
- Pentose phosphate pathway, oxidative phase, glucose-6P => ribulose-5P (M00006)
- Glycolysis (Embden-Meyerhof pathway), glucose => pyruvate (M00001)
- Pentose phosphate pathway, non-oxidative phase, fructose-6P => ribose-5P (M00007)
- Malonate semialdehyde pathway, propanoyl-CoA => acetyl-CoA (M00013)
- Glycine cleavage system (M00621)
- Pyruvate oxidation, pyruvate => acetyl-CoA (M00307)
